Valine, leucine and isoleucine degradation in Campylobacter jejuni subsp. doylei (strain ATCC BAA-1458 / RM4099 / 269.97)
Subsystem of Path2Models BMID000000141458, a genome-scale metabolic model of Campylobacter jejuni subsp. doylei (strain ATCC BAA-1458 / RM4099 / 269.97). It holds 7 reactions and 5 genes.
The model assigns no subsystems; reactions are grouped by the KEGG pathway of their KEGG reaction, so a group may be only a fragment of its pathway. Arrows are two-way because the pipeline did not curate directions.

reaction | equation | compartment | EC | gene rule | PMID
L-Isoleucine:oxygen oxidoreductase (deaminating) | H2O + L-isoleucine zwitterion + dioxygen ⇌ NH4(+) + hydrogen peroxide + (S)-3-methyl-2-oxovalerate | intracellular | 1.4.3.2 | JJD26997_1707 | -
L-Isoleucine:2-oxoglutarate aminotransferase | 2-oxoglutarate + L-isoleucine zwitterion ⇌ (S)-3-methyl-2-oxovalerate + L-glutamate | intracellular | 2.6.1.42, 2.6.1.67 | JJD26997_1707 | -
L-Valine:2-oxoglutarate aminotransferase | 3-methyl-2-oxobutanoate + L-glutamate ⇌ L-valine zwitterion + 2-oxoglutarate | intracellular | 2.6.1.42, 2.6.1.6 | JJD26997_1707 | -
L-Leucine:2-oxoglutarate aminotransferase | 4-methyl-2-oxopentanoate + L-glutamate ⇌ L-leucine zwitterion + 2-oxoglutarate | intracellular | 2.6.1.42, 2.6.1.6, 2.6.1.67 | JJD26997_1707 | -
L-leucine:NAD+ oxidoreductase (deaminating) | H(+) + NADH(2-) + NH4(+) + 4-methyl-2-oxopentanoate ⇌ L-leucine zwitterion + H2O + NAD(+) | intracellular | 1.4.1.9 | JJD26997_1707 | -
L-Valine:NAD+ oxidoreductase(deaminating) | H(+) + NADH(2-) + NH4(+) + 3-methyl-2-oxobutanoate ⇌ L-valine zwitterion + H2O + NAD(+) | intracellular | 1.4.1.23, 1.4.1.9 | JJD26997_1707 | -
enzyme N6-(dihydrolipoyl)lysine:NAD+ oxidoreductase | H(+) + NADH(2-) + Enzyme N6-(lipoyl)lysine ⇌ dihydrolipoylprotein + NAD(+) | intracellular | 1.8.1.4 | JJD26997_1392 or JJD26997_1393 or JJD26997_1394 or JJD26997_1395 | -